GCA_900106755.1 (dienerlab/2026_strain_course): dTDP-N-acetylthomosamine biosynthesis
Organism: an organism or community that the file does not name
4 reactions and 6 genes.

1. dTTP:alpha-D-glucose-1-phosphate thymidylyltransferase (rxn01675_c0), EC 2.7.7.24
   Glucose-1-phosphate + TTP <-> PPi + dTDPglucose  (cytosol)
   Genes: FNNN01000002_1_183 or FNNN01000003_1_228

2. dTDPglucose 4,6-hydro-lyase (rxn01997_c0), EC 4.2.1.46
   dTDPglucose -> H2O + dTDP-4-oxo-6-deoxy-D-glucose  (cytosol)
   Genes: FNNN01000002_1_184

3. dTDP-4-amino-4,6-dideoxy-D-galactose:2-oxoglutarate aminotransferase (rxn03066_c0), EC 2.6.1.33
   2-Oxoglutarate + dTDP-4-amino-4,6-dideoxy-D-galactose <-> L-Glutamate + dTDP-4-oxo-6-deoxy-D-glucose  (cytosol)
   Genes: FNNN01000016_1_30

4. dTDP-4-amino-4,6-dideoxy-D-glucose acetyltransferase (rxn11409_c0), EC 4.6.1.12
   Acetyl-CoA + dTDP-4-amino-4,6-dideoxy-D-galactose -> H+ + CoA + dTDP-4-acetamido-4,6-dideoxy-D-galactose  (cytosol)
   Genes: FNNN01000001_1_304 or FNNN01000031_1_29